A KEGG organism pathway
Organism: Streptomyces sp. PBH53 (Prokaryotes > Bacteria > Actinomycetota > Streptomyces)
The steps and any description are KEGG's general ones. This genome's genes are matched to them by orthology.

[Reactions]
  Pretetramid => 6-Methylpretetramide. S-Adenosyl-L-methionine + Pretetramid <=> S-Adenosyl-L-homocysteine + 6-Methylpretetramide (R09189, EC 2.1.1.-). Catalysed by C-methyltransferase: QR97_02895, QR97_38770.
  Malonyl-CoA + Malonamoyl-[acyl-carrier protein] => 18-Carbamoyl-3,5,7,9,11,13,15,17-octaoxooctadecanoyl-[acp]. Malonamoyl-[acyl-carrier protein] + 8 Malonyl-CoA <=> 18-Carbamoyl-3,5,7,9,11,13,15,17-octaoxooctadecanoyl-[acp] + 8 CO2 + 8 CoA (R11516, EC 2.3.1.260). Catalysed by minimal PKS ketosynthase (KS/KS alpha): QR97_20400, QR97_38780; minimal PKS chain-length factor (CLF/KS beta): QR97_20405, QR97_38785; minimal PKS acyl carrier protein: QR97_20410, QR97_28995, QR97_38685.
  18-Carbamoyl-3,5,7,9,11,13,15,17-octaoxooctadecanoyl-[acp] => C-9 Reduced nonaketamide. 18-Carbamoyl-3,5,7,9,11,13,15,17-octaoxooctadecanoyl-[acp] + NADPH + H+ <=> C-9 Reduced nonaketamide + NADP+ (R06642, EC 1.1.1.-). Catalysed by ketoreductase: QR97_20455, QR97_38690.

[Other genes on the map]
  QR97_23405: oxidase [K21297; EC 1.5.1.36]

Name of this pathway: Tetracycline biosynthesis - Streptomyces sp. PBH53
KEGG pathway stpb00253
Class: Metabolism > Metabolism of terpenoids and polyketides

[Modules complete in this genome]
  Type II polyketide backbone biosynthesis, acyl-CoA + malonyl-CoA => polyketide (M00778)
